Pyrimidine synthesis in Escherichia coli KTE178
Subsystem of AGORA2 Escherichia coli KTE178, a genome-scale metabolic model of Escherichia coli KTE178, version 2.01. It holds 23 reactions and 17 genes.

1. Carbamoyl-Phosphate Synthase (Glutamine-Hydrolysing), EC 6.3.5.5
   2 ATP + L-glutamine + H2O + Bicarbonate -> 2 ADP + Carbamoyl phosphate + L-glutamate + 2 H+ + phosphate  (cytosol)
   Genes: 1181726.3.569_4.peg or 1181726.3.570_1.peg
   Rhea 18636; KEGG R00575; MetaNetX MNXR96485

2. aspartate carbamoyltransferase, EC 2.1.3.2
   L-aspartate + Carbamoyl phosphate -> N-Carbamoyl-L-aspartate + H+ + phosphate  (cytosol)
   Genes: 1181726.3.319_5.peg
   Rhea 20016; KEGG R01397; MetaNetX MNXR96080

3. Dihydroorotase, EC 3.5.2.3
   (S)-dihydroorotate + H2O <-> N-Carbamoyl-L-aspartate + H+  (cytosol)
   Genes: 1181726.3.1626_6.peg
   Rhea 24299; KEGG R01993; MetaNetX MNXR97428

4. CTP Synthase (Glutamine), EC 6.3.4.2
   ATP + L-glutamine + H2O + UTP -> ADP + CTP + L-glutamate + 2 H+ + phosphate  (cytosol)
   Genes: 1181726.3.3629_19.peg
   Rhea 26429; KEGG R00573; MetaNetX MNXR96945

5. dihydoorotic acid dehydrogenase (quinone8), EC 1.3.5.2
   (S)-dihydroorotate + Ubiquinone-8 -> Orotate + Ubiquinol-8  (cytosol)
   Genes: 1181726.3.1516_7.peg
   MetaNetX MNXR68704

6. Orotidine-5-phosphate pyrophosphate phosphoribosyltransferase, EC 2.4.2.10
   Orotate + 5-Phospho-alpha-D-ribose 1-diphosphate -> Orotidine 5-phosphate + Diphosphate  (cytosol)
   Genes: 1181726.3.4660_13.peg
   MetaNetX MNXR69599

7. Orotidine-5-Phosphate Decarboxylase, EC 4.1.1.23
   H+ + Orotidine 5-phosphate -> CO2 + UMP  (cytosol)
   Genes: 1181726.3.2042_14.peg
   Rhea 11599; KEGG R00965; MetaNetX MNXR102190

8. dihydroorotic acid (menaquinone-8), EC 1.3.5.2
   (S)-dihydroorotate + Menaquinone 8 -> Menaquinol 8 + Orotate  (cytosol)
   Genes: 1181726.3.1516_7.peg
   MetaNetX MNXR26702

9. Uridine Kinase (ATP:Uridine), EC 2.7.1.213, 2.7.1.48
   ATP + Uridine -> ADP + H+ + UMP  (cytosol)
   Genes: A137_RS10730
   KEGG R00964; MetaNetX MNXR105162

10. cytidine kinase (dCTP:Cytidine), EC 2.7.1.48
   Cytidine + dCTP -> CMP + dCDP + H+  (cytosol)
   Genes: A137_RS10730
   MetaNetX MNXR73903

11. cytidine kinase (dUTP:Cytidine), EC 2.7.1.48
   Cytidine + dUTP -> CMP + dUDP + H+  (cytosol)
   Genes: A137_RS10730
   MetaNetX MNXR73904

12. cytidine kinase (dATP:Cytidine), EC 2.7.1.48
   Cytidine + dATP -> CMP + dADP + H+  (cytosol)
   Genes: A137_RS10730
   MetaNetX MNXR59265

13. cytidine kinase (dGTP:Cytidine), EC 2.7.1.48
   Cytidine + dGTP -> CMP + dGDP + H+  (cytosol)
   Genes: A137_RS10730
   MetaNetX MNXR73843

14. cytidine kinase (dTTP:Cytidine), EC 2.7.1.48
   Cytidine + dTTP -> CMP + dTDP + H+  (cytosol)
   Genes: A137_RS10730
   MetaNetX MNXR73844

15. uridine kinase (GTP:Uridine), EC 2.7.1.48
   GTP + Uridine -> GDP + H+ + UMP  (cytosol)
   Genes: A137_RS10730
   KEGG R00968; MetaNetX MNXR105163

16. uridine kinase (ITP:Uridine), EC 2.7.1.48
   ITP(3-) + Uridine -> H+ + IDP(3-) + UMP  (cytosol)
   Genes: A137_RS10730
   KEGG R00970; MetaNetX MNXR105164

17. uridine kinase (UTP:Uridine), EC 2.7.1.48
   Uridine + UTP -> H+ + UDP + UMP  (cytosol)
   Genes: A137_RS10730
   MetaNetX MNXR73712

18. uridine kinase (dCTP:Uridine), EC 2.7.1.48
   dCTP + Uridine -> dCDP + H+ + UMP  (cytosol)
   Genes: A137_RS10730
   MetaNetX MNXR73895

19. uridine kinase (dUTP:Uridine), EC 2.7.1.48
   dUTP + Uridine -> dUDP + H+ + UMP  (cytosol)
   Genes: A137_RS10730
   MetaNetX MNXR73896

20. uridine kinase (dATP:Uridine), EC 2.7.1.48
   dATP + Uridine -> dADP + H+ + UMP  (cytosol)
   Genes: A137_RS10730
   MetaNetX MNXR59266

21. uridine kinase (dGTP:Uridine), EC 2.7.1.48
   dGTP + Uridine -> dGDP + H+ + UMP  (cytosol)
   Genes: A137_RS10730
   MetaNetX MNXR73814

22. uridine kinase (dTTP:Uridine), EC 2.7.1.48
   dTTP + Uridine -> dTDP + H+ + UMP  (cytosol)
   Genes: A137_RS10730
   MetaNetX MNXR73845

23. yUMP synthetase, EC 4.2.1.70
   alpha-D-Ribose 5-phosphate + uracil <-> H2O + Pseudouridine 5-phosphate  (cytosol)
   Genes: (A137_RS09540 and A137_RS04990) or (A137_RS16665 and A137_RS21670 and A137_RS08160 and A137_RS16420 and A137_RS10185 and A137_RS14995)
   MetaNetX MNXR70083

Genes: 1181726.3.319_5.peg, 1181726.3.569_4.peg, 1181726.3.570_1.peg, 1181726.3.3629_19.peg, 1181726.3.1516_7.peg, 1181726.3.1626_6.peg, 1181726.3.2042_14.peg, 1181726.3.4660_13.peg, A137_RS10730, A137_RS09540, A137_RS04990, A137_RS16665, A137_RS21670, A137_RS08160, A137_RS16420, A137_RS10185, A137_RS14995